One subsystem of AGORA2 Campylobacter jejuni subsp jejuni 1336, a genome-scale metabolic model of Campylobacter jejuni subsp jejuni 1336, version 2.01: 30 reactions and 19 genes.

1. 3-deoxy-D-manno-octulosonic-acid 8-phosphate synthease, reversible, EC 2.5.1.55
   D-Arabinose 5-phosphate + H2O + Phosphoenolpyruvate <-> 3-Deoxy-D-manno-octulosonate 8-phosphate + phosphate  (cytosol)
   Genes: C1336_RS06285

2. 3-deoxy-manno-octulosonate-8-phosphatase, EC 3.1.3.45
   H2O + 3-Deoxy-D-manno-octulosonate 8-phosphate -> 3-Deoxy-D-manno-2-octulosonate + phosphate  (cytosol)
   Genes: C1336_RS05060 or WP_002861345.1

3. 3-deoxy-manno-octulosonate cytidylyltransferase, EC 2.7.7.38
   CTP + 3-Deoxy-D-manno-2-octulosonate -> CMP-3-deoxy-D-manno-octulosonate + Diphosphate  (cytosol)
   Genes: (WP_002861453.1 or C1336_RS04435) or (C1336_RS01490 or WP_002862023.1)

4. 3-deoxy-D-manno-octulosonic acid transferase, EC 2.4.99.13
   CMP-3-deoxy-D-manno-octulosonate + KDO-lipid IV(A) <-> CMP + H+ + KDO(2)-lipid IV(A)  (cytosol)

5. Endotoxin Synthesis (lauroyl transferase), EC 2.3.1.-
   Dodecanoyl-ACP (n-C12:0ACP) + KDO(2)-lipid IV(A) -> acyl carrier protein + KDO(2)-lipid IV(A) with laurate  (cytosol)

6. Endotoxin Synthesis (myristoyl transferase), EC 2.3.1.-
   KDO(2)-lipid IV(A) with laurate + Myristoyl-ACP (n-C14:0ACP) -> acyl carrier protein + KDO(2)-lipid (A)  (cytosol)

7. heptosyltransferase I (LPS core synthesis), EC 2.4.1.-
   ADP-L-glycero-D-manno-heptose + KDO(2)-lipid (A) -> ADP + H+ + heptosyl-kdo2-lipidA  (cytosol)
   Genes: WP_002861848.1 or C1336_RS02430

8. heptosyltransferase II (LPS core synthesis), EC 2.4.1.-
   ADP-L-glycero-D-manno-heptose + heptosyl-kdo2-lipidA -> ADP + H+ + heptosyl-heptosyl-kdo2-lipidA  (cytosol)
   Genes: C1336_RS02340

9. LPS heptose kinase I (LPS core synthesis), EC 2.7.1.166
   ATP + heptosyl-heptosyl-kdo2-lipidA -> ADP + H+ + phospho-heptosyl-heptosyl-kdo2-lipidA  (cytosol)

10. heptosyltransferase III (LPS core synthesis), EC 2.4.1.-
   ADP-L-glycero-D-manno-heptose + phospho-heptosyl-heptosyl-kdo2-lipidA -> ADP + H+ + heptosyl-phospho-heptosyl-heptosyl-kdo2-lipidA  (cytosol)

11. LPS heptose kinase II (LPS core synthesis), EC 2.7.1.167
   ATP + heptosyl-phospho-heptosyl-heptosyl-kdo2-lipidA -> ADP + H+ + phospho-heptosyl-phospho-heptosyl-heptosyl-kdo2-lipidA  (cytosol)

12. 3-deoxy-D-manno-octulosonic acid transferase III (LPS core biosynthesis), EC 2.4.99.12
   CMP-3-deoxy-D-manno-octulosonate + phospho-heptosyl-phospho-heptosyl-heptosyl-kdo2-lipidA -> CMP + H+ + kdo-phospho-heptosyl-phospho-heptosyl-heptosyl-kdo2-lipidA  (cytosol)

13. rhamnosyltransferase I (LPS core biosynthesis), EC 2.4.1.-
   dTDP-L-rhamnose + kdo-phospho-heptosyl-phospho-heptosyl-heptosyl-kdo2-lipidA -> dTDP + H+ + inner core oligosaccharide lipid A (E coli)  (cytosol)

14. glucosyltransferase I (LPS core synthesis), EC 2.4.1.-
   inner core oligosaccharide lipid A (E coli) + UDPglucose -> glucosyl-inner core oligosaccharide lipid A + H+ + UDP  (cytosol)

15. galactosyltransferase I (LPS core synthesis), EC 2.4.1.-
   glucosyl-inner core oligosaccharide lipid A + UDPglucose -> galactosyl-glucosyl-inner core oligosaccharide lipid A + H+ + UDP  (cytosol)

16. glucosyltransferase II (LPS core synthesis), EC 2.4.1.-
   galactosyl-glucosyl-inner core oligosaccharide lipid A + UDPglucose -> glucosyl-galactosyl-glucosyl-inner core oligosaccharide lipid A + H+ + UDP  (cytosol)

17. glucosyltransferase III (LPS core synthesis), EC 2.4.1.-
   glucosyl-galactosyl-glucosyl-inner core oligosaccharide lipid A + UDPglucose -> glucosyl-glucosyl-galactosyl-glucosyl-inner core oligosaccharide lipid A + H+ + UDP  (cytosol)

18. heptosyltransferase IV (LPS core synthesis), EC 2.4.1.56
   ADP-L-glycero-D-manno-heptose + glucosyl-glucosyl-galactosyl-glucosyl-inner core oligosaccharide lipid A -> ADP + core oligosaccharide lipid A + H+  (cytosol)

19. 3-deoxy-D-manno-octulosonic acid transferase, EC 2.4.99.12
   CMP-3-deoxy-D-manno-octulosonate + 2,3,23-Tetrakis(beta-hydroxymyristoyl)-D-glucosaminyl-1,6-beta-D-glucosamine 1,4-bisphosphate -> CMP + H+ + KDO-lipid IV(A)  (cytosol)

20. sedoheptulose 7-phosphate isomerase (reversible), EC 5.3.1.-
   Sedoheptulose 7-phosphate <-> D-Glycero-D-manno-heptose 7-phosphate  (cytosol)

21. D-glycero-D-manno-heptose 7-phosphate kinase, EC 2.7.1.167, 2.7.7.70
   ATP + D-Glycero-D-manno-heptose 7-phosphate -> ADP + D-Glycero-D-manno-heptose 1,7-bisphosphate + H+  (cytosol)

22. D-glycero-D-manno-heptose 1,7-bisphosphate phosphatase, EC 3.1.3.82, 3.1.3.83
   D-Glycero-D-manno-heptose 1,7-bisphosphate + H2O -> D-Glycero-D-manno-heptose 1-phosphate + phosphate  (cytosol)
   Genes: C1336_RS02330

23. D-glycero-D-manno-hepose 1-phosphate adenyltransferase, EC 2.7.1.167, 2.7.7.70
   ATP + D-Glycero-D-manno-heptose 1-phosphate + H+ -> ADP-D-glycero-D-manno-heptose + Diphosphate  (cytosol)

24. ADP-D-glycero-D-manno-heptose epimerase, EC 5.1.3.20
   ADP-D-glycero-D-manno-heptose -> ADP-L-glycero-D-manno-heptose  (cytosol)
   Genes: C1336_RS02335

25. dTDP-4-dehydrorhamnose reductase, reversible, EC 1.1.1.133
   dTDP-4-dehydro-6-deoxy-L-mannose(2-) + H+ + NADPH <-> dTDP-L-rhamnose + NADP+  (cytosol)

26. UDP-3-O-acetylglucosamine deacetylase, EC 3.5.1.108
   H2O + UDP-3-O-(3-hydroxytetradecanoyl)-N-acetylglucosamine -> Acetate + UDP-3-O-(3-hydroxytetradecanoyl)-D-glucosamine  (cytosol)
   Genes: WP_002851689.1 or C1336_RS07390

27. UDP-3-O-(3-hydroxymyristoyl)glucosamine acyltransferase, EC 2.3.1.191
   (R)-3-Hydroxytetradecanoyl-[acyl-carrier protein] + UDP-3-O-(3-hydroxytetradecanoyl)-D-glucosamine -> acyl carrier protein + H+ + UDP-2,3-bis(3-hydroxytetradecanoyl)glucosamine  (cytosol)
   Genes: C1336_RS05390

28. Lipid A disaccaride synthase, EC 2.4.1.182
   2,3-Bis(3-hydroxytetradecanoyl)-beta-D-glucosaminyl 1-phosphate + UDP-2,3-bis(3-hydroxytetradecanoyl)glucosamine -> H+ + Lipid A Disaccharide + UDP  (cytosol)
   Genes: WP_002861067.1 or C1336_RS06765

29. Tetraacyldisaccharide 4kinase, EC 2.7.1.130
   ATP + Lipid A Disaccharide -> ADP + H+ + 2,3,23-Tetrakis(beta-hydroxymyristoyl)-D-glucosaminyl-1,6-beta-D-glucosamine 1,4-bisphosphate  (cytosol)
   Genes: WP_002861451.1 or C1336_RS04445

30. UDP-sugar hydrolase, EC 3.6.1.45
   H2O + UDP-2,3-bis(3-hydroxytetradecanoyl)glucosamine -> 2 H+ + 2,3-Bis(3-hydroxytetradecanoyl)-beta-D-glucosaminyl 1-phosphate + UMP  (cytosol)

Subsystem: Lipopolysaccharide biosynthesis